Unassigned in Escherichia coli O104 H4 str Ec11 4987
Subsystem of AGORA2 Escherichia coli O104 H4 str Ec11 4987, a genome-scale metabolic model of Escherichia coli O104 H4 str Ec11 4987, version 2.01. It holds 5 reactions and 9 genes.

reaction | equation | compartment | EC | gene rule | PMID
Propanoate:CoA ligase (AMP-forming) irreversible | ATP + proton + Propionate => Propinol adenylate + Diphosphate | cytosol | - | BAE69_RS14785 or WP_000078239.1 | -
Propinol Adenylate:Coa Ligase (AMP-Forming) Ec:6.2.1.17 Ec:6.2.1.1 | Propinol adenylate + Coenzyme A <=> AMP + proton + Propanoyl-CoA | cytosol | 6.2.1.17 | BAE69_RS14785 or WP_000078239.1 | -
ATP:(R)-Glycerate 3-Phosphotransferase Ec:2.7.1.31 | ATP + D-glycerate => 3-Phospho-D-glycerate + ADP + proton | cytosol | 2.7.1.31 | (WP_001299416.1 or BAE69_RS19505 or WP_000706355.1) or (BAE69_RS05380 or WP_000789751.1 or BAE69_RS00440) | -
Isocitrate:NADP+ Oxidoreductase (Decarboxylating) Ec:1.1.1.42 | Isocitrate + Nicotinamide adenine dinucleotide phosphate <=> oxalatosuccinate(3-) + proton + Nicotinamide adenine dinucleotide phosphate - reduced | cytosol | 1.1.1.42 | BAE69_RS23790 | -
Oxalosuccinate:NADP+ Oxidoreductase (Decarboxylating) Ec:1.1.1.42 | oxalatosuccinate(3-) + proton => 2-Oxoglutarate + Carbon dioxide | cytosol | 1.1.1.42 | BAE69_RS23790 | -

Genes: BAE69_RS23790, BAE69_RS14785, WP_000078239.1, WP_001299416.1, BAE69_RS19505, WP_000706355.1, BAE69_RS05380, WP_000789751.1, BAE69_RS00440